bin.3.orig (franciscozorrilla/metaGEM): Valine, leucine, and isoleucine metabolism
Organism: an organism or community that the file does not name
7 reactions and 1 gene.
The model file names no subsystems; reactions are grouped by the subsystem or pathway that their identifiers have in BiGG, VMH, KEGG or MetaCyc, so a group may be only a fragment of its pathway.

reaction | equation | compartment | EC | gene rule | PMID
ILETA: Isoleucine transaminase | 2-Oxoglutarate + L-Isoleucine <=> (S)-3-Methyl-2-oxopentanoate + L-Glutamate | cytosol | 2.6.1.42 | - | -
VALTA: Valine transaminase | 2-Oxoglutarate + L-Valine <=> 3-Methyl-2-oxobutanoate + L-Glutamate | cytosol | 2.6.1.6 | - | -
LLEUDr: L leucine dehydrogenase | H2O + L-Leucine + NAD+ <=> 4-Methyl-2-oxopentanoate + H+ + NADH + Ammonium | cytosol | 1.4.1.9 | - | -
THRD_L: L-threonine deaminase | L-Threonine => 2-Oxobutanoate + Ammonium | cytosol | 4.3.1.19 | NODE_651_length_4489_cov_3_104420 | -
ACHBS: 2-aceto-2-hydroxybutanoate synthase | 2-Oxobutanoate + H+ + Pyruvate => (S)-2-Aceto-2-hydroxybutanoate + CO2 | cytosol | 2.2.1.6 | - | -
KARA2: Ketol-acid reductoisomerase (2-Acetolactate) | (S)-2-Aceto-2-hydroxybutanoate + H+ + NADPH <=> (R)-2,3-Dihydroxy-3-methylpentanoate + NADP+ | cytosol | 1.1.1.86 | - | -
DHAD2: Dihydroxy-acid dehydratase (2,3-dihydroxy-3-methylpentanoate) | (R)-2,3-Dihydroxy-3-methylpentanoate => (S)-3-Methyl-2-oxopentanoate + H2O | cytosol | 4.2.1.9 | - | -